Novobiocin biosynthesis - Listeria monocytogenes L99 (serotype 4a)
KEGG pathway lml00401
Organism: Listeria monocytogenes L99 (serotype 4a) (Prokaryotes > Bacteria > Bacilli > Listeria)
Projected from a reference pathway through KEGG orthologs, so not all of it need apply to this organism.
Class: Metabolism > Biosynthesis of other secondary metabolites

[Reactions]
- L-Tyrosine <=> 3-(4-Hydroxyphenyl)pyruvate. L-Tyrosine + 2-Oxoglutarate <=> 3-(4-Hydroxyphenyl)pyruvate + L-Glutamate (R00734, EC 2.6.1.1, 2.6.1.9). Catalysed by aspartate aminotransferase: aspB-1 (lmo4a_1954); histidinol-phosphate aminotransferase: hisC (lmo4a_1982).
- Prephenate => 3-(4-Hydroxyphenyl)pyruvate. Prephenate + NAD+ <=> 3-(4-Hydroxyphenyl)pyruvate + CO2 + NADH + H+ (R01728, EC 1.3.1.12). Catalysed by prephenate dehydrogenase: tyrA (lmo4a_1981).

[Compounds on the reference map, across all species]
L-Tyrosine; L-Proline; Prephenate; 3-(4-Hydroxyphenyl)pyruvate; Coumermycin A1; Novobiocin; Clorobiocin; 3-Dimethylallyl-4-hydroxyphenylpyruvate; 3-Dimethylallyl-4-hydroxymandelic acid; 3-Dimethylallyl-4-hydroxybenzoate; 3-Dimethylallyl-4-hydroxybenzaldehyde; 3-Dimethylallyl-beta-hydroxy-L-tyrosyl-[pcp]; L-Tyrosyl-[pcp]; beta-Hydroxy-L-tyrosyl-[pcp]; beta-Keto-L-tyrosyl-[pcp]; 2-Hydroxy-beta-keto-L-tyrosyl-[pcp]; 3-Amino-4,7-dihydroxycoumarin; 3-Amino-4,7-dihydroxy-8-chlorocoumarin; L-Prolyl-[pcp]; Chlorobiocic acid; Novclobiocin 105; Novclobiocin 104; Novobiocic acid; Demethyldecarbamoylnovobiocin; Decarbamoylnovobiocin; 3-Methylpyrrole-2,4-dicarboxylic acid; Coumermic acid; Coumermycin D; dTDP-5-dimethyl-L-lyxose; Pyrrole-2-carbonyl-[pcp]; 8-Demethylnovobiocic acid; 5-[[(4,7-Dihydroxy-2-oxo-2H-1-benzopyran-3-yl)amino]carbonyl]-4-methyl-1H-pyrrole-3-carboxylate

[Drugs]
- Coumermycin (USAN)

[Related pathways]
- Arginine and proline metabolism; Phenylalanine, tyrosine and tryptophan biosynthesis
